One subsystem of 170 (SBRG/bigg_models), a genome-scale metabolic model of an organism or community that the file does not name: 141 reactions and 78 genes.

1. 2',3'-cyclic-nucleotide phosphodiesterase (UMP) (periplasm), EC 3.1.4.16
   2',3'-Cyclic UMP + H2O => H+ + 3'-UMP  (periplasm)
   Genes: Y75_p4099

2. 3'-nucleotidase (UMP) (periplasm), EC 3.1.3.6
   H2O + 3'-UMP => Phosphate + Uridine  (periplasm)
   Genes: Y75_p4099

3. 2',3'-cyclic-nucleotide phosphodiesterase (CMP) (periplasm), EC 3.1.4.16
   2',3'-Cyclic CMP + H2O => 3'-cmp + H+  (periplasm)
   Genes: Y75_p4099

4. 3'-nucleotidase (CMP) (periplasm), EC 3.1.3.6
   3'-cmp + H2O => Phosphate + Cytidine  (periplasm)
   Genes: Y75_p4099

5. 2',3'-cyclic-nucleotide phosphodiesterase (AMP) (periplasm), EC 3.1.4.16
   H2O + 2',3'-Cyclic AMP => 3'-AMP + H+  (periplasm)
   Genes: Y75_p4099

6. 3'-nucleotidase (AMP) (periplasm), EC 3.1.3.6
   3'-AMP + H2O => Phosphate + Adenosine  (periplasm)
   Genes: Y75_p4099

7. 2',3'-cyclic-nucleotide phosphodiesterase (GMP) (periplasm), EC 3.1.4.16
   H2O + 2',3'-Cyclic GMP => 3'-GMP + H+  (periplasm)
   Genes: Y75_p4099

8. 3'-nucleotidase (GMP) (periplasm), EC 3.1.3.6
   3'-GMP + H2O => Guanosine + Phosphate  (periplasm)
   Genes: Y75_p4099

9. Adenylate kinase, EC 2.7.4.3
   AMP + ATP <=> 2 ADP  (cytosol)
   Genes: Y75_p0461

10. Adentylate kinase (GTP), EC 2.7.4.10, 2.7.4.4
   GTP + AMP <=> ADP + GDP  (cytosol)
   Genes: Y75_p0461

11. Adenylate cyclase, EC 4.6.1.1
   ATP => Diphosphate + cAMP  (cytosol)
   Genes: Y75_p3372

12. 3',5'-cyclic-nucleotide phosphodiesterase, EC 3.1.4.17, 3.1.4.53
   cAMP + H2O => H+ + AMP  (cytosol)
   Genes: Y75_p1465

13. ADPribose diphosphatase, EC 3.6.1.13
   H2O + ADPribose => 2 H+ + AMP + alpha-D-Ribose 5-phosphate  (cytosol)
   Genes: Y75_p3779 or Y75_p2960

14. AMP nucleosidase, EC 3.2.2.4
   H2O + AMP => Adenine + alpha-D-Ribose 5-phosphate  (cytosol)
   Genes: Y75_p1946

15. Adenine deaminase, EC 3.5.4.2
   Adenine + H+ + H2O => Hypoxanthine + Ammonium  (cytosol)
   Genes: Y75_p3509

16. Hypoxanthine dehydrogenase, EC 1.17.1.4
   Hypoxanthine + NAD+ + H2O => H+ + Xanthine + NADH  (cytosol)
   Genes: Y75_p2799 and Y75_p2800 and Y75_p2801

17. Purine-nucleoside phosphorylase (Xanthosine), EC 2.4.2.-, 2.4.2.1
   Xanthosine + Phosphate <=> Xanthine + alpha-D-Ribose 1-phosphate  (cytosol)
   Genes: Y75_p2367

18. Purine-nucleoside phosphorylase (Adenosine), EC 2.4.2.1
   Adenosine + Phosphate <=> alpha-D-Ribose 1-phosphate + Adenine  (cytosol)
   Genes: Y75_p4268

19. Adenine phosphoribosyltransferase, EC 2.4.2.7, 2.4.2.8
   Adenine + 5-Phospho-alpha-D-ribose 1-diphosphate => Diphosphate + AMP  (cytosol)
   Genes: Y75_p0456

20. Purine-nucleoside phosphorylase (Deoxyadenosine), EC 2.4.2.1
   Phosphate + Deoxyadenosine <=> Adenine + 2-Deoxy-D-ribose 1-phosphate  (cytosol)
   Genes: Y75_p4268

21. Deoxyuridine phosphorylase, EC 2.4.2.1, 2.4.2.2, 2.4.2.3
   Deoxyuridine + Phosphate <=> Uracil + 2-Deoxy-D-ribose 1-phosphate  (cytosol)
   Genes: Y75_p4266 or Y75_p4268

22. Purine-nucleoside phosphorylase (Deoxyguanosine), EC 2.4.2.1, 2.4.2.4
   Deoxyguanosine + Phosphate <=> 2-Deoxy-D-ribose 1-phosphate + Guanine  (cytosol)
   Genes: Y75_p2367 or Y75_p4268

23. Purine-nucleoside phosphorylase (Deoxyinosine), EC 2.4.2.1, 2.4.2.4
   Phosphate + Deoxyinosine <=> 2-Deoxy-D-ribose 1-phosphate + Hypoxanthine  (cytosol)
   Genes: Y75_p2367 or Y75_p4268

24. Thymidine phosphorylase, EC 2.4.2.2, 2.4.2.4
   Phosphate + Thymidine <=> Thymine + 2-Deoxy-D-ribose 1-phosphate  (cytosol)
   Genes: Y75_p4266

25. Hypoxanthine phosphoribosyltransferase (Hypoxanthine), EC 2.4.2.8
   Hypoxanthine + 5-Phospho-alpha-D-ribose 1-diphosphate => Diphosphate + IMP  (cytosol)
   Genes: Y75_p0229 or Y75_p0122

26. 5'-nucleotidase (IMP), EC 3.1.3.5, 3.1.3.99
   H2O + IMP => Inosine + Phosphate  (cytosol)
   Genes: Y75_p2682

27. Inosine hydrolase, EC 3.2.2.1, 3.2.2.2, 3.2.2.8
   Inosine + H2O => Hypoxanthine + D-Ribose  (cytosol)
   Genes: Y75_p0030

28. Purine-nucleoside phosphorylase (Inosine), EC 2.4.2.1, 2.4.2.15
   Inosine + Phosphate <=> Hypoxanthine + alpha-D-Ribose 1-phosphate  (cytosol)
   Genes: Y75_p2367 or Y75_p4268

29. Purine-nucleoside phosphorylase (Guanosine), EC 2.4.2.1, 2.4.2.15
   Guanosine + Phosphate <=> Guanine + alpha-D-Ribose 1-phosphate  (cytosol)
   Genes: Y75_p2367 or Y75_p4268

30. Guanine deaminase, EC 3.5.4.3
   H+ + Guanine + H2O => Ammonium + Xanthine  (cytosol)
   Genes: Y75_p2816

31. Xanthine dehydrogenase, EC 1.17.1.4
   NAD+ + H2O + Xanthine => H+ + Urate + NADH  (cytosol)
   Genes: Y75_p2799 and Y75_p2800 and Y75_p2801

32. Xanthine phosphoribosyltransferase, EC 2.4.2.22, 2.4.2.8
   Xanthine + 5-Phospho-alpha-D-ribose 1-diphosphate => Diphosphate + Xanthosine 5'-phosphate  (cytosol)
   Genes: Y75_p0229

33. 5'-nucleotidase (XMP), EC 3.1.3.5
   H2O + Xanthosine 5'-phosphate => Phosphate + Xanthosine  (cytosol)
   Genes: Y75_p2682

34. Xanthosine hydrolase, EC 3.2.2.1
   Xanthosine + H2O => D-Ribose + Xanthine  (cytosol)
   Genes: Y75_p0030

35. Guanine phosphoribosyltransferase, EC 2.4.2.22, 2.4.2.7, 2.4.2.8
   5-Phospho-alpha-D-ribose 1-diphosphate + Guanine => GMP + Diphosphate  (cytosol)
   Genes: Y75_p0229 or Y75_p0122

36. Guanylate kinase (GMP:ATP), EC 2.7.4.8
   ATP + GMP <=> GDP + ADP  (cytosol)
   Genes: Y75_p3526

37. 5'-nucleotidase (GMP), EC 3.1.3.5
   H2O + GMP => Guanosine + Phosphate  (cytosol)
   Genes: Y75_p2682

38. Guanosine kinase, EC 2.7.1.73
   Guanosine + ATP => H+ + GMP + ADP  (cytosol)
   Genes: Y75_p0464

39. Pyrimidine-nucleoside phosphorylase (uracil), EC 2.4.2.2, 2.4.2.3
   Uridine + Phosphate <=> alpha-D-Ribose 1-phosphate + Uracil  (cytosol)
   Genes: Y75_p3347

40. Dihydrouracil dehydrogenase (NAD), EC 1.3.1.1
   NAD+ + 5,6-dihydrouracil <=> H+ + Uracil + NADH  (cytosol)
   Genes: Y75_p2109 and Y75_p2108

41. Pyrimidine oxygenase
   H+ + NADH + Uracil + O2 => NAD+ + Ureidoacrylate peracid  (cytosol)
   Genes: Y75_p0985 and Y75_p0980

42. Peroxyureidoacrylate hydrolase, EC 3.5.1.110
   H2O + Ureidoacrylate peracid => Carbamate + H+ + Peroxyaminoacrylate  (cytosol)
   Genes: Y75_p0984

43. Carbamate deaminase, EC 3.5.1.110, 4.2.1.104
   Carbamate + 2 H+ => Ammonium + CO2  (cytosol)
   Genes: none (spontaneous)

44. Peroxyaminoacrylate reductase
   Peroxyaminoacrylate + NADH => NAD+ + H2O + 3-Aminoacrylate  (cytosol)
   Genes: Y75_p0983

45. 3-aminoacrylate hydrolase, EC 3.5.1.-
   H+ + H2O + 3-Aminoacrylate => Malonate semialdehyde + Ammonium  (cytosol)
   Genes: Y75_p0982

46. Malonic semialdehyde reductase, EC 1.1.1.-, 1.1.1.298
   H+ + NADPH + Malonate semialdehyde => NADP+ + 3-Hydroxypropanoate  (cytosol)
   Genes: Y75_p0981 or Y75_p1514

47. Uracil phosphoribosyltransferase, EC 2.4.2.9
   Uracil + 5-Phospho-alpha-D-ribose 1-diphosphate => UMP + Diphosphate  (cytosol)
   Genes: Y75_p2451

48. 5'-nucleotidase (UMP), EC 3.1.3.5
   UMP + H2O => Uridine + Phosphate  (cytosol)
   Genes: Y75_p2682 or Y75_p4257

49. Uridine kinase (GTP:Uridine), EC 2.7.1.48
   Uridine + GTP => H+ + GDP + UMP  (cytosol)
   Genes: Y75_p2029

50. UMP kinase, EC 2.7.4.14, 2.7.4.22, 2.7.4.4
   UMP + ATP <=> UDP + ADP  (cytosol)
   Genes: Y75_p0882 or Y75_p0167

51. Insosine kinase, EC 2.7.1.73
   Inosine + ATP => H+ + ADP + IMP  (cytosol)
   Genes: Y75_p0464

52. Ap4A synthetase, EC 2.7.7
   H+ + 2 ATP => Diphosphate + P1,P4-Bis(5'-adenosyl) tetraphosphate  (cytosol)
   Genes: Y75_p2822

53. Ap4A hydrolase, EC 3.6.1.41
   H2O + P1,P4-Bis(5'-adenosyl) tetraphosphate => 2 H+ + 2 ADP  (cytosol)
   Genes: Y75_p0049

54. Ap5A hydrolase, EC 3.6.1.61
   P1,P5-Bis(5'-adenosyl) pentaphosphate + H2O => 2 H+ + ADP + ATP  (cytosol)
   Genes: Y75_p0049

55. ATP amine hydrolysis (spontaneous), EC 3.5.4.17, 3.5.4.18
   H+ + H2O + ATP => ITP + Ammonium  (cytosol)
   Genes: none (spontaneous)

56. Adentylate kinase (ITP)
   AMP + ITP <=> IDP + ADP  (cytosol)
   Genes: Y75_p0461

57. Nucleoside-triphosphatase (ITP), EC 3.6.1, 3.6.1.5
   H2O + ITP => IDP + H+ + Phosphate  (cytosol)
   Genes: Y75_p4050 or Y75_p4278

58. Nucleoside triphosphate pyrophosphorylase (itp), EC 3.6.1.-, 3.6.1.8, 3.6.1.9
   H2O + ITP => H+ + Diphosphate + IMP  (cytosol)
   Genes: Y75_p2884

59. CMP nucleosidase, EC 3.2.2.10
   CMP + H2O => Cytosine + alpha-D-Ribose 5-phosphate  (cytosol)

60. Cytosine deaminase, EC 3.5.4.1
   Cytosine + H+ + H2O => Uracil + Ammonium  (cytosol)
   Genes: Y75_p0326

61. Cytidylate kinase (CMP), EC 2.7.4.14, 2.7.4.25
   CMP + ATP <=> CDP + ADP  (cytosol)
   Genes: Y75_p0882

62. Nucleoside-diphosphate kinase (ATP:CDP), EC 2.7.4.6
   ATP + CDP <=> CTP + ADP  (cytosol)
   Genes: Y75_p2471 or Y75_p0461

63. Nucleoside-triphosphatase (CTP), EC 3.6.1.15, 3.6.1.5
   H2O + CTP => H+ + CDP + Phosphate  (cytosol)
   Genes: Y75_p4050

64. Ribonucleoside-diphosphate reductase (CDP), EC 1.17.4.1
   CDP + Reduced thioredoxin => Oxidized thioredoxin + dCDP + H2O  (cytosol)
   Genes: ((Y75_p2196 and Y75_p2197) and Y75_p3394) or ((Y75_p2196 and Y75_p2197) and Y75_p2535)

65. Cytidylate kinase (dCMP), EC 2.7.4.13, 2.7.4.14, 2.7.4.25
   dCMP + ATP <=> dCDP + ADP  (cytosol)
   Genes: Y75_p0882

66. Nucleoside-diphosphate kinase (ATP:dCDP), EC 2.7.4.6
   ATP + dCDP <=> ADP + dCTP  (cytosol)
   Genes: Y75_p0461 or Y75_p2471

67. DCTP deaminase, EC 3.5.4.13
   H+ + H2O + dCTP => dUTP + Ammonium  (cytosol)
   Genes: Y75_p2028

68. DUTP diphosphatase, EC 3.6.1.-, 3.6.1.23, 3.6.1.9
   H2O + dUTP => H+ + Diphosphate + dUMP  (cytosol)
   Genes: Y75_p3534 or Y75_p2214

69. 5'-nucleotidase (dUMP), EC 3.1.3.5, 3.1.3.89
   H2O + dUMP => Phosphate + Deoxyuridine  (cytosol)
   Genes: Y75_p2257 or Y75_p2682 or Y75_p4257

70. Deoxyuridine kinase (ATP:Deoxyuridine), EC 2.7.1.145, 2.7.1.21
   Deoxyuridine + ATP => H+ + ADP + dUMP  (cytosol)
   Genes: Y75_p1211

71. Thymidylate synthase, EC 2.1.1.45
   dUMP + 5,10-Methylenetetrahydrofolate => dTMP + 7,8-Dihydrofolate  (cytosol)
   Genes: Y75_p2761

72. DTMP kinase, EC 2.7.4.12, 2.7.4.13, 2.7.4.9
   dTMP + ATP <=> dTDP + ADP  (cytosol)
   Genes: Y75_p1068

73. Nucleoside-diphosphate kinase (ATP:dTDP), EC 2.7.4.6
   ATP + dTDP <=> ADP + dTTP  (cytosol)
   Genes: Y75_p0461 or Y75_p2471

74. Nucleoside triphosphate pyrophosphorylase (dttp), EC 3.6.1.19, 3.6.1.9
   dTTP + H2O => dTMP + Diphosphate + H+  (cytosol)
   Genes: Y75_p2718 or Y75_p2214

75. 5'-nucleotidase (dTMP), EC 3.1.3.35, 3.1.3.5, 3.1.3.89
   dTMP + H2O => Phosphate + Thymidine  (cytosol)
   Genes: Y75_p2257 or Y75_p2682 or Y75_p4257

76. Thymidine kinase (ATP:thymidine), EC 2.7.1.145, 2.7.1.21
   ATP + Thymidine => dTMP + ADP + H+  (cytosol)
   Genes: Y75_p1211

77. Uridylate kinase (dUMP), EC 2.7.4.13, 2.7.4.4, 2.7.4.9
   dUMP + ATP <=> dUDP + ADP  (cytosol)
   Genes: Y75_p0167

78. Nucleoside-diphosphate kinase (ATP:dUDP), EC 2.7.4.6
   ATP + dUDP <=> ADP + dUTP  (cytosol)
   Genes: Y75_p2471 or Y75_p0461

79. Nucleoside triphosphate pyrophosphorylase (dctp), EC 3.6.1.12, 3.6.1.65, 3.6.1.9
   H2O + dCTP => H+ + Diphosphate + dCMP  (cytosol)
   Genes: Y75_p2718 or Y75_p2214 or Y75_p1734

80. 5'-nucleotidase (dCMP), EC 3.1.3.5, 3.1.3.89
   dCMP + H2O => Phosphate + Deoxycytidine  (cytosol)
   Genes: Y75_p2682 or Y75_p2257

81. Deoxycytidine deaminase, EC 3.5.4.5
   H+ + Deoxycytidine + H2O => Ammonium + Deoxyuridine  (cytosol)
   Genes: Y75_p2105

82. Ribonucleoside-diphosphate reductase (CDP) (glutaredoxin)
   CDP + glutaredoxin (reduced) => H2O + dCDP + glutaredoxin (oxidized)  (cytosol)
   Genes: (Y75_p0822 and (Y75_p2618 and Y75_p2619)) or (Y75_p3564 and (Y75_p2618 and Y75_p2619)) or (Y75_p1631 and (Y75_p2618 and Y75_p2619)) or (Y75_p1034 and (Y75_p2618 and Y75_p2619))

83. Nucleoside triphosphate pyrophosphorylase (ctp), EC 3.6.1.65, 3.6.1.8, 3.6.1.9
   CTP + H2O => CMP + H+ + Diphosphate  (cytosol)
   Genes: Y75_p1734 or Y75_p2718

84. Ribonucleoside-triphosphate reductase (CTP) (flavodoxin)
   CTP + 2 Flavodoxin reduced + 2 H+ => H2O + dCTP + 2 flavodoxin semi oxidized  (cytosol)
   Genes: (Y75_p0663 and Y75_p3263 and Y75_p4123 and Y75_p4122) or (Y75_p2827 and Y75_p3263 and Y75_p4123 and Y75_p4122) or (Y75_p0663 and Y75_p4123) or (Y75_p2827 and Y75_p4123)

85. Gp4G hydrolase
   H2O + P1,P4-Bis(5'-guanosyl) tetraphosphate => 2 H+ + 2 GDP  (cytosol)
   Genes: Y75_p0049

86. GTP amine hydrolysis (spontaneous)
   H+ + H2O + GTP => Ammonium + XTP  (cytosol)
   Genes: none (spontaneous)

87. Nucleoside-triphosphatase (XTP), EC 3.6.1
   H2O + XTP => XDP + H+ + Phosphate  (cytosol)
   Genes: Y75_p4278

88. Nucleoside triphosphate pyrophosphorylase (xtp), EC 3.6.1.-, 3.6.1.66
   H2O + XTP => H+ + Xanthosine 5'-phosphate + Diphosphate  (cytosol)
   Genes: Y75_p2884

89. Guanylate cyclase, EC 4.6.1.1, 4.6.1.2
   GTP => Diphosphate + 3',5'-Cyclic GMP  (cytosol)

90. 3',5'-cyclic-nucleotide phosphodiesterase, EC 3.1.4.17, 3.1.4.35
   3',5'-Cyclic GMP + H2O => H+ + GMP  (cytosol)
   Genes: Y75_p1465

91. Nucleoside-diphosphate kinase (ATP:GDP), EC 2.7.4.6
   ATP + GDP <=> GTP + ADP  (cytosol)
   Genes: Y75_p0461 or Y75_p2471

92. Nucleoside-diphosphate kinase (ATP:UDP), EC 2.7.4.6
   ATP + UDP <=> ADP + UTP  (cytosol)
   Genes: Y75_p0461 or Y75_p2471

93. Nucleoside triphosphate pyrophosphorylase (utp), EC 3.6.1.8, 3.6.1.9
   UTP + H2O => UMP + Diphosphate + H+  (cytosol)
   Genes: Y75_p2718

94. Ribonucleoside-triphosphate reductase (UTP) (flavodoxin)
   2 H+ + 2 Flavodoxin reduced + UTP => H2O + dUTP + 2 flavodoxin semi oxidized  (cytosol)
   Genes: (Y75_p0663 and Y75_p3263 and Y75_p4123 and Y75_p4122) or (Y75_p2827 and Y75_p3263 and Y75_p4123 and Y75_p4122) or (Y75_p0663 and Y75_p4123) or (Y75_p2827 and Y75_p4123)

95. Nicotinate-nucleotide adenylyltransferase, EC 2.7.7.1, 2.7.7.18
   H+ + ATP + Nicotinate D-ribonucleotide <=> Diphosphate + Deamino-NAD+  (cytosol)
   Genes: Y75_p0629

96. 5'-nucleotidase (XMP), EC 3.1.3.5
   H2O + Xanthosine 5'-phosphate => Phosphate + Xanthosine  (periplasm)
   Genes: Y75_p0467 or Y75_p3942

97. 5'-nucleotidase (IMP), EC 3.1.3.5, 3.1.3.99
   IMP + H2O => Phosphate + Inosine  (periplasm)
   Genes: Y75_p0467 or Y75_p3942

98. 5'-nucleotidase (dIMP) (periplasm)
   dIMP + H2O => Phosphate + Deoxyinosine  (periplasm)
   Genes: Y75_p0467 or Y75_p3942

99. 5'-nucleotidase (dUMP), EC 3.1.3.5, 3.1.3.89
   H2O + dUMP => Phosphate + Deoxyuridine  (periplasm)
   Genes: Y75_p0467 or Y75_p3942

100. 5'-nucleotidase (UMP), EC 3.1.3.5
   H2O + UMP => Uridine + Phosphate  (periplasm)
   Genes: Y75_p0467 or Y75_p3942

101. 5'-nucleotidase (dCMP), EC 3.1.3.5, 3.1.3.89
   dCMP + H2O => Phosphate + Deoxycytidine  (periplasm)
   Genes: Y75_p0467 or Y75_p3942

102. 5'-nucleotidase (CMP), EC 3.1.3.5, 3.1.3.91
   CMP + H2O => Phosphate + Cytidine  (cytosol)
   Genes: Y75_p2682

103. Cytidine deaminase, EC 3.5.4.5
   H+ + H2O + Cytidine => Uridine + Ammonium  (cytosol)
   Genes: Y75_p2105

104. Cytidine kinase (GTP), EC 2.7.1.213, 2.7.1.48
   Cytidine + GTP => CMP + H+ + GDP  (cytosol)
   Genes: Y75_p2029

105. 5'-nucleotidase (CMP), EC 3.1.3.5, 3.1.3.91
   CMP + H2O => Phosphate + Cytidine  (periplasm)
   Genes: Y75_p0467 or Y75_p3942

106. 5'-nucleotidase (dTMP), EC 3.1.3.35, 3.1.3.5, 3.1.3.89
   dTMP + H2O => Thymidine + Phosphate  (periplasm)
   Genes: Y75_p0467 or Y75_p3942

107. 5'-nucleotidase (dAMP), EC 3.1.3.5, 3.1.3.89
   dAMP + H2O => Phosphate + Deoxyadenosine  (periplasm)
   Genes: Y75_p0467 or Y75_p3942

108. 5'-nucleotidase (AMP), EC 3.1.3.5
   H2O + AMP => Adenosine + Phosphate  (cytosol)
   Genes: Y75_p2682

109. Adenosine deaminase, EC 3.5.4.4
   H+ + H2O + Adenosine => Inosine + Ammonium  (cytosol)
   Genes: Y75_p1599

110. Adenosine kinase, EC 2.7.1.20, 2.7.1.74
   Adenosine + ATP => H+ + ADP + AMP  (cytosol)
   Genes: Y75_p0461

111. 5'-nucleotidase (AMP), EC 3.1.3.5
   AMP + H2O => Phosphate + Adenosine  (periplasm)
   Genes: Y75_p0467 or Y75_p3942

112. 5'-nucleotidase (dGMP), EC 3.1.3.5, 3.1.3.89
   H2O + dGMP => Phosphate + Deoxyguanosine  (periplasm)
   Genes: Y75_p0467 or Y75_p3942

113. 5'-nucleotidase (GMP), EC 3.1.3.5
   GMP + H2O => Phosphate + Guanosine  (periplasm)
   Genes: Y75_p0467 or Y75_p3942

114. Nucleoside-triphosphatase (ATP), EC 3.6.1.15, 3.6.1.3, 3.6.1.5
   H2O + ATP => H+ + Phosphate + ADP  (cytosol)
   Genes: Y75_p0640 or Y75_p4050

115. Nucleoside-triphosphatase (GTP), EC 3.6.1.15, 3.6.1.5, 3.6.5.1
   H2O + GTP => H+ + GDP + Phosphate  (cytosol)
   Genes: Y75_p4050

116. Nucleoside-triphosphatase (GTP) (periplasm), EC 3.6.1.15, 3.6.1.5, 3.6.5.1
   H2O + GTP => Phosphate + GDP + H+  (periplasm)
   Genes: Y75_p0951

117. Nucleoside triphosphate pyrophosphorylase (gtp), EC 3.6.1.-, 3.6.1.8, 3.6.1.9
   H2O + GTP => H+ + GMP + Diphosphate  (cytosol)
   Genes: Y75_p0098 or Y75_p2718

118. Nucleoside triphosphate pyrophosphorylase (atp), EC 3.6.1.8, 3.6.1.9
   H2O + ATP => H+ + Diphosphate + AMP  (cytosol)
   Genes: Y75_p2718

119. Nucleoside triphosphate tripolyhydrolase
   GTP + H2O => Inorganic triphosphate + Guanosine  (cytosol)
   Genes: Y75_p0157

120. Ribonucleoside-diphosphate reductase (ADP), EC 1.17.4.1
   Reduced thioredoxin + ADP => Oxidized thioredoxin + H2O + dADP  (cytosol)
   Genes: ((Y75_p2196 and Y75_p2197) and Y75_p2535) or ((Y75_p2196 and Y75_p2197) and Y75_p3394)

121. Deoxyadenylate kinase, EC 2.7.4.11, 2.7.4.13, 2.7.4.3
   ATP + dAMP <=> dADP + ADP  (cytosol)
   Genes: Y75_p0461

122. Nucleoside-diphosphate kinase (ATP:dADP), EC 2.7.4.6
   dADP + ATP <=> dATP + ADP  (cytosol)
   Genes: Y75_p0461 or Y75_p2471

123. DATP amine hydrolysis (spontaneous)
   H+ + H2O + dATP => Ammonium + dITP  (cytosol)
   Genes: none (spontaneous)

124. Nucleoside-triphosphatase (dITP)
   H2O + dITP => H+ + dIDP + Phosphate  (cytosol)
   Genes: Y75_p4278

125. Nucleoside triphosphate pyrophosphorylase (ditp), EC 3.6.1.-, 3.6.1.66
   H2O + dITP => H+ + Diphosphate + dIMP  (cytosol)
   Genes: Y75_p2884

126. 5'-nucleotidase (dIMP)
   H2O + dIMP => Deoxyinosine + Phosphate  (cytosol)
   Genes: Y75_p2257 or Y75_p2682

127. Nucleoside triphosphate pyrophosphorylase (datp), EC 3.6.1.19, 3.6.1.9
   H2O + dATP => H+ + Diphosphate + dAMP  (cytosol)
   Genes: Y75_p2718 or Y75_p1841

128. 5'-nucleotidase (dAMP), EC 3.1.3.5, 3.1.3.89
   H2O + dAMP => Deoxyadenosine + Phosphate  (cytosol)
   Genes: Y75_p2257 or Y75_p2682

129. Deoxyadenosine deaminase, EC 3.5.4.4
   Deoxyadenosine + H2O + H+ => Deoxyinosine + Ammonium  (cytosol)
   Genes: Y75_p1599

130. Ribonucleoside-diphosphate reductase (ADP) (glutaredoxin)
   glutaredoxin (reduced) + ADP => glutaredoxin (oxidized) + H2O + dADP  (cytosol)
   Genes: (Y75_p1034 and (Y75_p2618 and Y75_p2619)) or (Y75_p3564 and (Y75_p2618 and Y75_p2619)) or (Y75_p1631 and (Y75_p2618 and Y75_p2619)) or (Y75_p0822 and (Y75_p2618 and Y75_p2619))

131. Ribonucleoside-diphosphate reductase (GDP), EC 1.17.4.1
   GDP + Reduced thioredoxin => Oxidized thioredoxin + H2O + dGDP  (cytosol)
   Genes: ((Y75_p2196 and Y75_p2197) and Y75_p3394) or ((Y75_p2196 and Y75_p2197) and Y75_p2535)

132. Deoxyguanylate kinase (dGMP:ATP), EC 2.7.4.12, 2.7.4.13, 2.7.4.8
   dGMP + ATP <=> dGDP + ADP  (cytosol)
   Genes: Y75_p3526

133. Nucleoside-diphosphate kinase (ATP:dGDP), EC 2.7.4.6
   dGDP + ATP <=> dGTP + ADP  (cytosol)
   Genes: Y75_p0461 or Y75_p2471

134. Nucleoside triphosphate pyrophosphorylase (dgtp), EC 3.6.1.-, 3.6.1.19, 3.6.1.9
   H2O + dGTP => H+ + Diphosphate + dGMP  (cytosol)
   Genes: Y75_p0098 or Y75_p2718

135. 5'-nucleotidase (dGMP), EC 3.1.3.5, 3.1.3.89
   H2O + dGMP => Phosphate + Deoxyguanosine  (cytosol)
   Genes: Y75_p2257 or Y75_p2682

136. Nucleoside triphosphate tripolyhydrolase, EC 3.1.5.1
   H2O + dGTP => Inorganic triphosphate + Deoxyguanosine  (cytosol)
   Genes: Y75_p0157

137. Ribonucleoside-diphosphate reductase (GDP) (glutaredoxin)
   GDP + glutaredoxin (reduced) => glutaredoxin (oxidized) + H2O + dGDP  (cytosol)
   Genes: (Y75_p0822 and (Y75_p2618 and Y75_p2619)) or (Y75_p3564 and (Y75_p2618 and Y75_p2619)) or (Y75_p1034 and (Y75_p2618 and Y75_p2619)) or (Y75_p1631 and (Y75_p2618 and Y75_p2619))

138. Ribonucleoside-diphosphate reductase (UDP), EC 1.17.4.1
   Reduced thioredoxin + UDP => Oxidized thioredoxin + H2O + dUDP  (cytosol)
   Genes: ((Y75_p2196 and Y75_p2197) and Y75_p3394) or ((Y75_p2196 and Y75_p2197) and Y75_p2535)

139. Ribonucleoside-diphosphate reductase (UDP) (glutaredoxin)
   glutaredoxin (reduced) + UDP => glutaredoxin (oxidized) + H2O + dUDP  (cytosol)
   Genes: (Y75_p0822 and (Y75_p2618 and Y75_p2619)) or (Y75_p1034 and (Y75_p2618 and Y75_p2619)) or (Y75_p3564 and (Y75_p2618 and Y75_p2619)) or (Y75_p1631 and (Y75_p2618 and Y75_p2619))

140. Ribonucleoside-triphosphate reductase (ATP) (flavodoxin)
   2 H+ + 2 Flavodoxin reduced + ATP => H2O + dATP + 2 flavodoxin semi oxidized  (cytosol)
   Genes: (Y75_p0663 and Y75_p3263 and Y75_p4123 and Y75_p4122) or (Y75_p2827 and Y75_p3263 and Y75_p4123 and Y75_p4122) or (Y75_p0663 and Y75_p4123) or (Y75_p2827 and Y75_p4123)

141. Ribonucleoside-triphosphate reductase (GTP) (flavodoxin)
   2 H+ + 2 Flavodoxin reduced + GTP => H2O + 2 flavodoxin semi oxidized + dGTP  (cytosol)
   Genes: (Y75_p0663 and Y75_p3263 and Y75_p4123 and Y75_p4122) or (Y75_p2827 and Y75_p3263 and Y75_p4123 and Y75_p4122) or (Y75_p0663 and Y75_p4123) or (Y75_p2827 and Y75_p4123)

Subsystem: Nucleotide Salvage Pathway